sulfolactate degradation III in an organism or community that the file does not name
Subsystem of NM10 (wtscott31/megasphaera-mjr8396c-gem), a genome-scale metabolic model of an organism or community that the file does not name. It holds 7 reactions and 2 genes.

1. L-Aspartate:2-oxoglutarate aminotransferase, EC 2.6.1.1, 2.6.1.57, 2.6.1.27
   2-Oxoglutarate + L-Aspartate ⇌ L-Glutamate + Oxaloacetate  (cytosol)
   Genes: APHY01000020_1_52 or APHY01000082_1_1
   KEGG R00355; MetaNetX MNXR96079

2. L-Phenylalanine:2-oxoglutarate aminotransferase, EC 2.6.1.1, 2.6.1.57, 2.6.1.27
   2-Oxoglutarate + L-Phenylalanine ⇌ L-Glutamate + Phenylpyruvate  (cytosol)
   Genes: APHY01000020_1_52 or APHY01000082_1_1
   MetaNetX MNXR102631

3. L-Tyrosine:2-oxoglutarate aminotransferase, EC 2.6.1.1, 2.6.1.57, 2.6.1.27
   2-Oxoglutarate + L-Tyrosine ⇌ L-Glutamate + p-hydroxyphenylpyruvate  (cytosol)
   Genes: APHY01000020_1_52 or APHY01000082_1_1
   KEGG R00734; MetaNetX MNXR105000

4. L-Cysteine:2-oxoglutarate aminotransferase, EC 2.6.1.1, 2.6.1.57, 2.6.1.27
   2-Oxoglutarate + L-Cysteine ⇌ L-Glutamate + Mercaptopyruvate  (cytosol)
   Genes: APHY01000020_1_52 or APHY01000082_1_1
   KEGG R00895, R00896; MetaNetX MNXR96990

5. L-Cysteate:2-oxoglutarate aminotransferase, EC 2.6.1.1, 2.6.1.57, 2.6.1.27
   2-Oxoglutarate + L-Cysteate ⇌ L-Glutamate + 3-Sulfopyruvate  (cytosol)
   Genes: APHY01000020_1_52 or APHY01000082_1_1
   KEGG R02433; MetaNetX MNXR95161

6. 3-Sulfino-L-alanine:2-oxoglutarate aminotransferase, EC 2.6.1.1, 2.6.1.57, 2.6.1.27
   2-Oxoglutarate + 3-Sulfinoalanine ⇌ L-Glutamate + 3-Sulfinopyruvate  (cytosol)
   Genes: APHY01000020_1_52 or APHY01000082_1_1
   KEGG R02619; MetaNetX MNXR107620

7. L-erythro-4-Hydroxyglutamate:2-oxoglutarate aminotransferase, EC 2.6.1.1, 2.6.1.57, 2.6.1.27
   2-Oxoglutarate + (2S,4R)-2-amino-4-hydroxypentanedioate ⇌ L-Glutamate + (2R)-2-hydroxy-4-oxopentanedioate  (cytosol)
   Genes: APHY01000020_1_52 or APHY01000082_1_1

Genes: APHY01000020_1_52, APHY01000082_1_1